One subsystem of EMBL GEMs Roseomonas cervicalis ATCC 49957, a genome-scale metabolic model of Roseomonas cervicalis ATCC 49957: 5 reactions and 3 genes.
The model file names no subsystems; reactions are grouped by the subsystem or pathway that their identifiers have in BiGG, VMH, KEGG or MetaCyc, so a group may be only a fragment of its pathway.

1. Aldehyde dehydrogenase  propanal  NAD
   H2O + NAD+ + Propanal -> 2 H+ + NADH + Propionate (n-C3:0)  (cytosol)
   Genes: WP_007005652.1

2. Aldehyde dehydrogenase  aminoacetaldehyde  NAD
   H2O + NAD+ + Aminoacetaldehyde -> Glycine + H+ + NADH  (cytosol)
   Genes: WP_007005652.1

3. Aldehyde dehydrogenase  hexanal  NAD, EC 1.2.1.3, 1.2.1.36, 1.2.1.48
   H2O + NAD+ + Hexanal -> 2 H+ + Hexanoate (n-C6:0) + NADH  (cytosol)
   Genes: WP_007005652.1

4. Maltodextrin glucosidase  dextrin
   2 H2O + Dextrin -> 2 D-Glucose  (cytosol)
   Genes: WP_007005522.1

5. Tartrate decarboxylase, EC 4.1.1.73
   H+ + L-tartrate -> CO2 + (R)-Glycerate  (cytosol)
   Genes: WP_007004519.1

Genes: WP_007005652.1, WP_007005522.1, WP_007004519.1

Subsystem: Carbohydrates and related molecules